One subsystem of blankName (saracardoso/Metabolic_Models), a genome-scale metabolic model of Homo sapiens: 4034 reactions and 586 genes (part 8 of 22).

1121. MAR05529
   tryptophan [cytosol] + valine [extracellular] -> tryptophan [extracellular] + valine [cytosol]
   Genes: SLC7A5 or ABCA1
   Evidence: PMID 14770309, 14770310
   MetaNetX MNXR105567 Closed in the default model.

1122. MAR05317
   Na+ [extracellular] + tryptophan [extracellular] -> Na+ [cytosol] + tryptophan [cytosol]
   Genes: SLC6A19 or SLC6A14
   MetaNetX MNXR104951 Closed in the default model.

1123. MAR05080
   tryptophan [cytosol] -> tryptophan [extracellular]
   Genes: (SLC7A8 and SLC3A2) or SLC7A2 or SLC7A5 or SLC16A10 or SLC36A1 or SLC7A1 or SLC43A1 or SLC7A7 or SLC7A3 or SLC43A2
   Evidence: PMID 12930836, 16288981, 911815, 10049700, 10574970, 11389679, 11557028, 11564694, 12824232, 14574404
   MetaNetX MNXR104949 Closed in the default model.

1124. MAR05524
   tryptophan [cytosol] + tyrosine [extracellular] <-> tryptophan [extracellular] + tyrosine [cytosol]
   Genes: SLC7A5
   Evidence: PMID 14770309, 14770310
   MetaNetX MNXR105562

1125. MAR05530
   threonine [cytosol] + tryptophan [extracellular] -> threonine [extracellular] + tryptophan [cytosol]
   Genes: SLC7A5 or ABCA1
   Evidence: PMID 14770309, 14770310
   MetaNetX MNXR105568 Closed in the default model.

1126. MAR05326
   Na+ [extracellular] + threonine [extracellular] -> Na+ [cytosol] + threonine [cytosol]
   Genes: SLC6A15 or SLC38A1 or SLC38A2 or SLC38A4 or SLC6A14
   Evidence: PMID 12845534, 10823827, 11452978, 15632147
   MetaNetX MNXR104842 Closed in the default model.

1127. MAR05547
   threonine [cytosol] + tyrosine [extracellular] -> threonine [extracellular] + tyrosine [cytosol]
   Genes: SLC7A5 or SLC4A5
   Evidence: PMID 14770309, 14770310
   MetaNetX MNXR105578 Closed in the default model.

1128. MAR05572
   threonine [cytosol] + valine [extracellular] <-> threonine [extracellular] + valine [cytosol]
   Genes: SLC7A5
   Evidence: PMID 14770309, 14770310
   MetaNetX MNXR105601

1129. MAR05785
   Na+ [extracellular] + serine [cytosol] + threonine [extracellular] -> Na+ [cytosol] + serine [extracellular] + threonine [cytosol]
   Genes: SLC7A6 or SLC1A5 or SLC1A4
   Evidence: PMID 14770309, 14770310
   MetaNetX MNXR104847 Closed in the default model.

1130. MAR05643
   Na+ [extracellular] + serine [extracellular] + valine [cytosol] -> Na+ [cytosol] + serine [cytosol] + valine [extracellular]
   Genes: SLC7A6 or SLC7A5
   Evidence: PMID 14770309, 14770310
   MetaNetX MNXR105656

1131. MAR05770
   Na+ [extracellular] + serine [cytosol] + valine [extracellular] -> Na+ [cytosol] + serine [extracellular] + valine [cytosol]
   Genes: SLC7A6
   Evidence: PMID 14770309, 14770310
   MetaNetX MNXR105772

1132. MAR05644
   Na+ [extracellular] + serine [extracellular] + threonine [cytosol] -> Na+ [cytosol] + serine [cytosol] + threonine [extracellular]
   Genes: SLC7A6 or SLC1A5 or SLC1A4
   Evidence: PMID 14770309, 14770310
   MetaNetX MNXR104349 Closed in the default model.

1133. MAR08687
   cystine [extracellular] + serine [cytosol] -> cystine [cytosol] + serine [extracellular]
   Genes: SLC7A9 and SLC7A6 and SLC3A1
   MetaNetX MNXR97039

1134. MAR06374
   H+ [extracellular] + serine [extracellular] -> H+ [cytosol] + serine [cytosol]
   Genes: SLC36A1 or SLC36A4 or SLC36A3 or SLC36A2
   Evidence: PMID 12748860
   MetaNetX MNXR104352 Closed in the default model.

1135. MAR05114
   serine [cytosol] -> serine [mitochondria]
   Genes: SFXN1 or SFXN3
   Evidence: PMID 30442778
   MetaNetX MNXR104354

1136. MAR04468
   serine [cytosol] -> serine [peroxisome]
   MetaNetX MNXR104354 Closed in the default model.

1137. MAR06375
   Na+ [extracellular] + serine [extracellular] -> Na+ [cytosol] + serine [cytosol]
   Genes: SLC6A15 or SLC38A1 or SLC38A2 or SLC38A4 or SLC6A19 or SLC6A14
   Evidence: PMID 12845534, 10823827, 11452978, 15632147
   MetaNetX MNXR104346 Closed in the default model.

1138. MAR06381
   H+ [cytosol] + Na+ [extracellular] + serine [extracellular] -> H+ [extracellular] + Na+ [cytosol] + serine [cytosol]
   Genes: SLC38A5 or SLC38A1 or SLC38A2 or SLC38A4 or SLC6A14
   Evidence: PMID 12845534
   MetaNetX MNXR104346 Closed in the default model.

1139. MAR08735
   H+ [cytosol] + 2 Na+ [extracellular] + serine [extracellular] -> H+ [extracellular] + 2 Na+ [cytosol] + serine [cytosol]
   Genes: SLC38A5
   MetaNetX MNXR104353 Closed in the default model.

1140. MAR09600
   chloride [extracellular] + 2 Na+ [extracellular] + serine [extracellular] -> chloride [cytosol] + 2 Na+ [cytosol] + serine [cytosol]
   Genes: SLC6A9 or SLC6A14 Closed in the default model.

1141. Serine Transport by B0At3
   chloride [extracellular] + Na+ [extracellular] + serine [extracellular] -> chloride [cytosol] + Na+ [cytosol] + serine [cytosol]
   Genes: CLTRN and SLC6A18 Closed in the default model.

1142. MAR05787
   Na+ [extracellular] + threonine [extracellular] + tryptophan [cytosol] -> Na+ [cytosol] + threonine [cytosol] + tryptophan [extracellular]
   Genes: SLC7A6
   Evidence: PMID 14770309, 14770310
   MetaNetX MNXR105786

1143. MAR05674
   Na+ [extracellular] + threonine [cytosol] + tryptophan [extracellular] -> Na+ [cytosol] + threonine [extracellular] + tryptophan [cytosol]
   Genes: SLC7A6 or SLC7A5
   Evidence: PMID 14770309, 14770310
   MetaNetX MNXR105686

1144. MAR05788
   Na+ [extracellular] + phenylalanine [cytosol] + threonine [extracellular] -> Na+ [cytosol] + phenylalanine [extracellular] + threonine [cytosol]
   Genes: SLC7A6
   Evidence: PMID 14770309, 14770310
   MetaNetX MNXR105787

1145. MAR05704
   Na+ [extracellular] + threonine [cytosol] + tyrosine [extracellular] -> Na+ [cytosol] + threonine [extracellular] + tyrosine [cytosol]
   Genes: SLC7A6
   Evidence: PMID 14770309, 14770310
   MetaNetX MNXR105716

1146. MAR05789
   Na+ [extracellular] + threonine [extracellular] + tyrosine [cytosol] -> Na+ [cytosol] + threonine [cytosol] + tyrosine [extracellular]
   Genes: SLC7A6
   Evidence: PMID 14770309, 14770310
   MetaNetX MNXR105788

1147. MAR05779
   Na+ [extracellular] + threonine [cytosol] + valine [extracellular] -> Na+ [cytosol] + threonine [extracellular] + valine [cytosol]
   Genes: SLC7A6
   Evidence: PMID 14770309, 14770310
   MetaNetX MNXR105781

1148. MAR05794
   Na+ [extracellular] + threonine [extracellular] + valine [cytosol] -> Na+ [cytosol] + threonine [cytosol] + valine [extracellular]
   Genes: SLC7A6
   Evidence: PMID 14770309, 14770310
   MetaNetX MNXR105791

1149. MAR05952
   ornithine [extracellular] + threonine [cytosol] -> ornithine [cytosol] + threonine [extracellular]
   Genes: SLC7A9 and SLC7A6 and SLC3A1
   Evidence: PMID 14770309, 14770310
   MetaNetX MNXR105946

1150. Transport of L-Threonine by Atb0 Transporter
   chloride [extracellular] + 2 Na+ [extracellular] + threonine [extracellular] -> chloride [cytosol] + 2 Na+ [cytosol] + threonine [cytosol]
   Genes: SLC6A14
   Evidence: PMID 18195088
   MetaNetX MNXR104837 Closed in the default model.

1151. MAR05117
   threonine [cytosol] -> threonine [mitochondria]
   Evidence: PMID 911815, 12930836, 16288981
   MetaNetX MNXR104852 Closed in the default model.

1152. MAR05546
   tyrosine [cytosol] + valine [extracellular] <-> tyrosine [extracellular] + valine [cytosol]
   Genes: SLC7A5
   Evidence: PMID 14770309, 14770310
   MetaNetX MNXR105577

1153. MAR05318
   Na+ [extracellular] + tyrosine [extracellular] -> Na+ [cytosol] + tyrosine [cytosol]
   Genes: SLC6A19 or SLC6A14
   MetaNetX MNXR105004 Closed in the default model.

1154. MAR05074
   tyrosine [cytosol] -> tyrosine [extracellular]
   Genes: (SLC7A8 and SLC3A2) or SLC7A2 or SLC7A5 or SLC16A10 or SLC36A1 or SLC7A1 or SLC43A1 or SLC7A7 or SLC7A3 or SLC43A2
   Evidence: PMID 12930836, 16288981, 911815, 10049700, 10574970, 11389679, 11557028, 11564694, 12824232, 14574404
   MetaNetX MNXR105002 Closed in the default model.

1155. MAR05697
   Na+ [extracellular] + tryptophan [cytosol] + tyrosine [extracellular] -> Na+ [cytosol] + tryptophan [extracellular] + tyrosine [cytosol]
   Genes: SLC7A6
   Evidence: PMID 14770309, 14770310
   MetaNetX MNXR105709

1156. MAR05668
   Na+ [extracellular] + tryptophan [extracellular] + tyrosine [cytosol] -> Na+ [cytosol] + tryptophan [cytosol] + tyrosine [extracellular]
   Genes: SLC7A6 or SLC7A5
   Evidence: PMID 14770309, 14770310
   MetaNetX MNXR105680

1157. MAR05772
   Na+ [extracellular] + tryptophan [cytosol] + valine [extracellular] -> Na+ [cytosol] + tryptophan [extracellular] + valine [cytosol]
   Genes: SLC7A6
   Evidence: PMID 14770309, 14770310
   MetaNetX MNXR105774

1158. MAR05673
   Na+ [extracellular] + tryptophan [extracellular] + valine [cytosol] -> Na+ [cytosol] + tryptophan [cytosol] + valine [extracellular]
   Genes: SLC7A6 or SLC7A5
   Evidence: PMID 14770309, 14770310
   MetaNetX MNXR105685

1159. Transport of 3-Hydroxy-L-Kynurenine
   tryptophan [cytosol] + 3-hydroxy-L-kynurenine [extracellular] <-> 3-hydroxy-L-kynurenine [cytosol] + tryptophan [extracellular]
   Genes: SLC7A5

1160. Transport of L-Tryptophan by Atb0 Transporter
   chloride [extracellular] + 2 Na+ [extracellular] + tryptophan [extracellular] -> chloride [cytosol] + 2 Na+ [cytosol] + tryptophan [cytosol]
   Genes: SLC6A14
   Evidence: PMID 18195088
   MetaNetX MNXR104942 Closed in the default model.

1161. Tyrptophan Transport by B0At3
   chloride [extracellular] + Na+ [extracellular] + tryptophan [extracellular] -> chloride [cytosol] + Na+ [cytosol] + tryptophan [cytosol]
   Genes: CLTRN and SLC6A18 Closed in the default model.

1162. MAR05774
   Na+ [extracellular] + tyrosine [cytosol] + valine [extracellular] -> Na+ [cytosol] + tyrosine [extracellular] + valine [cytosol]
   Genes: SLC7A6
   Evidence: PMID 14770309, 14770310
   MetaNetX MNXR105776

1163. MAR05703
   Na+ [extracellular] + tyrosine [extracellular] + valine [cytosol] -> Na+ [cytosol] + tyrosine [cytosol] + valine [extracellular]
   Genes: SLC7A6
   Evidence: PMID 14770309, 14770310
   MetaNetX MNXR105715

1164. MAR05099
   tyrosine [cytosol] + H+ [inner mitochondria] -> H+ [mitochondria] + tyrosine [mitochondria]
   Evidence: PMID 12930836, 16288981, 911815, 10049700, 10574970, 11389679, 11557028, 11564694, 12824232, 14574404
   MetaNetX MNXR105002 Closed in the default model.

1165. Vesicular Transport
   tyrosine [cytosol] -> tyrosine [mitochondria]
   Evidence: PMID 10049700, 10574970, 11389679, 11557028, 11564694, 12824232, 12930836, 14574404, 16288981, 911815
   MetaNetX MNXR105002 Closed in the default model.

1166. MAR09598
   chloride [extracellular] + 2 Na+ [extracellular] + valine [extracellular] -> chloride [cytosol] + 2 Na+ [cytosol] + valine [cytosol]
   Genes: SLC6A9 or SLC6A14 Closed in the default model.

1167. MAR05118
   valine [cytosol] + H+ [inner mitochondria] -> H+ [mitochondria] + valine [mitochondria]
   MetaNetX MNXR105190 Closed in the default model.

1168. Valine Reversible Mitochondrial Transport
   valine [cytosol] <-> valine [mitochondria]
   Evidence: PMID 11004451
   MetaNetX MNXR105190

1169. Valine Transport by B0At3
   chloride [extracellular] + Na+ [extracellular] + valine [extracellular] -> chloride [cytosol] + Na+ [cytosol] + valine [cytosol]
   Genes: CLTRN and SLC6A18 Closed in the default model.

1170. Transport of L-Tyrosine by Atb0 Transporter
   chloride [extracellular] + 2 Na+ [extracellular] + tyrosine [extracellular] -> chloride [cytosol] + 2 Na+ [cytosol] + tyrosine [cytosol]
   Genes: SLC6A14
   Evidence: PMID 18195088
   MetaNetX MNXR104989 Closed in the default model.

1171. Tyrosine Transport by B0At3
   chloride [extracellular] + Na+ [extracellular] + tyrosine [extracellular] -> chloride [cytosol] + Na+ [cytosol] + tyrosine [cytosol]
   Genes: CLTRN and SLC6A18 Closed in the default model.

1172. Mitochondrial Carrier (Mc) Tcdb:2.A.29.19.1
   citrulline [cytosol] + ornithine [mitochondria] -> citrulline [mitochondria] + ornithine [cytosol]
   Genes: SLC25A2
   Evidence: PMID 14770309, 14770310
   MetaNetX MNXR105405 Closed in the default model.

1173. Citrulline Mitochondrial Transport via Proton Antiport, EC 3.2.1.14
   citrulline [mitochondria] -> citrulline [cytosol]
   Genes: SLC25A15 or SLC25A2
   Evidence: PMID 14598172
   MetaNetX MNXR96735 Closed in the default model.

1174. MAR06321
   H+ [cytosol] + lysine [mitochondria] -> H+ [mitochondria] + lysine [cytosol]
   Genes: SLC25A15 or SLC25A2
   Evidence: PMID 14598172, 8132483
   MetaNetX MNXR101267 Closed in the default model.

1175. MAR08917
   lysine [extracellular] + Na+ [extracellular] -> lysine [cytosol] + Na+ [cytosol]
   Genes: SLC22A5 or SLC6A14
   MetaNetX MNXR101268 Closed in the default model.

1176. MAR09596
   chloride [extracellular] + lysine [extracellular] + 2 Na+ [extracellular] -> chloride [cytosol] + lysine [cytosol] + 2 Na+ [cytosol]
   Genes: SLC6A9 or SLC6A14 Closed in the default model.

1177. MAR09597
   chloride [extracellular] + methionine [extracellular] + 2 Na+ [extracellular] -> chloride [cytosol] + methionine [cytosol] + 2 Na+ [cytosol]
   Genes: SLC6A9 or SLC6A14 Closed in the default model.

1178. Methionine Transport by B0At3
   chloride [extracellular] + methionine [extracellular] + Na+ [extracellular] -> chloride [cytosol] + methionine [cytosol] + Na+ [cytosol]
   Genes: CLTRN and SLC6A18 Closed in the default model.

1179. MAR05115
   phenylalanine [cytosol] + H+ [inner mitochondria] -> H+ [mitochondria] + phenylalanine [mitochondria]
   MetaNetX MNXR102635

1180. MAR05116
   phenylalanine [mitochondria] + H+ [inner mitochondria] -> H+ [mitochondria] + phenylalanine [cytosol]
   MetaNetX MNXR105473 Closed in the default model.

1181. Transport of L-Kynurenine
   phenylalanine [cytosol] + kynurenine [extracellular] -> kynurenine [cytosol] + phenylalanine [extracellular]
   Genes: SLC7A8 Closed in the default model.

1182. MAR05107
   isoleucine [cytosol] + H+ [inner mitochondria] -> H+ [mitochondria] + isoleucine [mitochondria]
   MetaNetX MNXR100824 Closed in the default model.

1183. Transport of Isoleucine, Mitochondrial, EC 1.1.1.42
   isoleucine [cytosol] <-> isoleucine [mitochondria]
   Evidence: PMID 11004451
   MetaNetX MNXR100824

1184. MAR06325
   histidine [cytosol] + H+ [inner mitochondria] -> H+ [mitochondria] + histidine [mitochondria]
   Genes: SLC25A2
   MetaNetX MNXR100645 Closed in the default model.

1185. MAR06326
   histidine [mitochondria] + H+ [inner mitochondria] -> H+ [mitochondria] + histidine [cytosol]
   Genes: SLC25A2
   Evidence: PMID 14598172, 8132483
   MetaNetX MNXR100647 Closed in the default model.

1186. MAR09593
   chloride [extracellular] + histidine [extracellular] + 2 Na+ [extracellular] -> chloride [cytosol] + histidine [cytosol] + 2 Na+ [cytosol]
   Genes: SLC6A9 or SLC6A14 Closed in the default model.

1187. MAR06380
   glutamine [extracellular] + H+ [cytosol] + Na+ [extracellular] -> glutamine [cytosol] + H+ [extracellular] + Na+ [cytosol]
   Genes: SLC38A5 or SLC38A1 or SLC38A2 or SLC38A4 or SLC6A14
   Evidence: PMID 12845534
   MetaNetX MNXR100261 Closed in the default model.

1188. Transport of L-Glutamine by Atb0 Transporter
   chloride [extracellular] + glutamine [extracellular] + 2 Na+ [extracellular] -> chloride [cytosol] + glutamine [cytosol] + 2 Na+ [cytosol]
   Genes: SLC6A14
   Evidence: PMID 18195088
   MetaNetX MNXR100248 Closed in the default model.

1189. Glutamine Transport by B0At3
   chloride [extracellular] + glutamine [extracellular] + Na+ [extracellular] -> chloride [cytosol] + glutamine [cytosol] + Na+ [cytosol]
   Genes: CLTRN and SLC6A18 Closed in the default model.

1190. Diffusion of Putriscine into the Endothelial Cells
   putrescine [extracellular] -> putrescine [cytosol]
   Evidence: PMID 9505881, 11564949
   MetaNetX MNXR103339 Closed in the default model.

1191. MAR04959
   putrescine [cytosol] <-> putrescine [mitochondria]
   Evidence: PMID 1526979
   MetaNetX MNXR103339

1192. Transport of Hydroxy-Proline
   alanine [extracellular] + Na+ [extracellular] + trans-4-hydroxy-L-proline [cytosol] -> alanine [cytosol] + Na+ [cytosol] + trans-4-hydroxy-L-proline [extracellular]
   Genes: SLC1A4
   Evidence: PMID 14502423, 17475673
   MetaNetX MNXR95021

1193. Transport of L-Oh-Proline by the Apical Imino Amino Acid Transporters in Kidney And Intestine
   chloride [extracellular] + 2 Na+ [extracellular] + trans-4-hydroxy-L-proline [extracellular] -> chloride [cytosol] + 2 Na+ [cytosol] + trans-4-hydroxy-L-proline [cytosol]
   Genes: CLTRN and SLC6A20
   Evidence: PMID 19657969, 15632147, 18195088, 18400692, 19184091
   MetaNetX MNXR95046 Closed in the default model.

1194. Transport of Trans-4-Hydroxy-L-Proline
   trans-4-hydroxy-L-proline [extracellular] -> trans-4-hydroxy-L-proline [mitochondria]
   MetaNetX MNXR95022 Closed in the default model.

1195. Alanine Transport by B0At3
   alanine [extracellular] + chloride [extracellular] + Na+ [extracellular] -> alanine [cytosol] + chloride [cytosol] + Na+ [cytosol]
   Genes: CLTRN and SLC6A18 Closed in the default model.

1196. MAR09601
   beta-alanine [extracellular] + chloride [extracellular] + 2 Na+ [extracellular] -> beta-alanine [cytosol] + chloride [cytosol] + 2 Na+ [cytosol]
   Genes: SLC6A6 or SLC6A9 or SLC6A14 Closed in the default model.

1197. MAR07736
   ATP [cytosol] + 3 beta-alanine [cytosol] + H2O [cytosol] -> ADP [cytosol] + 3 beta-alanine [extracellular] + H+ [cytosol] + Pi [cytosol]
   Genes: SLC32A1
   MetaNetX MNXR96211

1198. MAR04952
   beta-alanine [extracellular] -> beta-alanine [cytosol]
   Evidence: PMID 10721894, 11787643, 12269802, 12504794, 16955229, 17401668, 18599538, 3132542, 487087, 551321, 6418146, 7731061, 8010975, 8382624, 8654117, 8899554, 911815, 917262
   MetaNetX MNXR95682 Closed in the default model.

1199. MAR04953
   beta-alanine [cytosol] <-> beta-alanine [mitochondria]
   Evidence: PMID 10721894, 11787643, 12269802, 12504794, 16955229, 17401668, 18599538, 3132542, 487087, 551321, 6418146, 7731061, 8010975, 8382624, 8654117, 8899554, 911815, 917262
   MetaNetX MNXR95682

1200. B-Alanine Secretion via Secretory Vesicle (ATP Driven), EC 2.3.1.65
   ATP [cytosol] + beta-alanine [cytosol] + H2O [cytosol] -> ADP [cytosol] + beta-alanine [extracellular] + H+ [cytosol] + Pi [cytosol]
   Genes: SLC32A1
   Evidence: PMID 12750892, 15383652
   MetaNetX MNXR96211 Closed in the default model.

1201. MAR09602
   beta-alanine [extracellular] + 2 chloride [extracellular] + 3 Na+ [extracellular] -> beta-alanine [cytosol] + 2 chloride [cytosol] + 3 Na+ [cytosol]
   Genes: SLC6A12 Closed in the default model.

1202. Transport of Beta Alanine by Pat1 in Renal And Intestinal Cells
   beta-alanine [extracellular] + H+ [extracellular] -> beta-alanine [cytosol] + H+ [cytosol]
   Genes: SLC36A1
   Evidence: PMID 17123464, 18400692, 11390972, 15345686, 18195088
   Rhea 29461, 29459; MetaNetX MNXR96212 Closed in the default model.

1203. MAR09603
   betaine [extracellular] + 2 chloride [extracellular] + 3 Na+ [extracellular] -> betaine [cytosol] + 2 chloride [cytosol] + 3 Na+ [cytosol]
   Genes: SLC6A12 Closed in the default model.

1204. MAR09604
   4-aminobutyrate [extracellular] + 2 chloride [extracellular] + 3 Na+ [extracellular] -> 4-aminobutyrate [cytosol] + 2 chloride [cytosol] + 3 Na+ [cytosol]
   Genes: SLC6A12 Closed in the default model.

1205. MAR07738
   3 4-aminobutyrate [cytosol] + ATP [cytosol] + H2O [cytosol] -> 3 4-aminobutyrate [extracellular] + ADP [cytosol] + H+ [cytosol] + Pi [cytosol]
   Genes: SLC32A1
   MetaNetX MNXR99916

1206. MAR04691
   4-aminobutyrate [extracellular] + 2 Na+ [extracellular] -> 4-aminobutyrate [cytosol] + 2 Na+ [cytosol]
   Genes: SLC6A13 or SLC6A12 or SLC6A11 or SLC6A1 Closed in the default model.

1207. MAR04692
   4-aminobutyrate [cytosol] <-> 4-aminobutyrate [mitochondria]
   MetaNetX MNXR94993

1208. GABA Secretion via Secretory Vesicle (ATP Driven)
   4-aminobutyrate [cytosol] + ATP [cytosol] + H2O [cytosol] -> 4-aminobutyrate [extracellular] + ADP [cytosol] + H+ [cytosol] + Pi [cytosol]
   Genes: SLC32A1
   Evidence: PMID 12750892, 15383652
   MetaNetX MNXR99916 Closed in the default model.

1209. MAR08354
   4-aminobutyrate [extracellular] + H+ [extracellular] -> 4-aminobutyrate [cytosol] + H+ [cytosol]
   Genes: SLC36A1
   MetaNetX MNXR94994 Closed in the default model.

1210. MAR09613
   4-aminobutyrate [extracellular] + chloride [extracellular] + 2 Na+ [extracellular] -> 4-aminobutyrate [cytosol] + chloride [cytosol] + 2 Na+ [cytosol]
   Genes: SLC6A13 or SLC6A11 or SLC6A1 Closed in the default model.

1211. GABA Transport by Bgt
   4-aminobutyrate [extracellular] + chloride [extracellular] + Na+ [extracellular] -> 4-aminobutyrate [cytosol] + chloride [cytosol] + Na+ [cytosol]
   Genes: SLC6A12 Closed in the default model.

1212. MAR09620
   chloride [extracellular] + choline [extracellular] + Na+ [extracellular] -> chloride [cytosol] + choline [cytosol] + Na+ [cytosol]
   Genes: SLC5A7 Closed in the default model.

1213. MAR04954
   choline [cytosol] <-> choline [extracellular]
   Genes: SLC44A1 or SLC22A2 or SLC44A2 or SLC44A5 or SLC44A3 or SLC22A1 or SLC22A5 or SLC44A4
   Evidence: PMID 16636297, 18632827, 8707261
   Rhea 32754, 32751; MetaNetX MNXR96693

1214. MAR07734
   choline [extracellular] + Na+ [extracellular] -> choline [cytosol] + Na+ [cytosol]
   Genes: SLC5A7
   MetaNetX MNXR96707 Closed in the default model.

1215. MAR08657
   choline [cytosol] <-> choline [mitochondria]
   Rhea 32754, 32751; MetaNetX MNXR96694

1216. MAR08361
   choline [cytosol] -> choline [nucleus]
   Rhea 32754, 32751; MetaNetX MNXR96693 Closed in the default model.

1217. MAR08524
   choline [cytosol] -> choline [Golgi apparatus]
   Rhea 32754, 32751; MetaNetX MNXR96693 Closed in the default model.

1218. MAR08526
   choline [cytosol] -> choline [endoplasmic reticulum]
   Rhea 32754, 32751; MetaNetX MNXR96693 Closed in the default model.

1219. Chloride Transport via Hydroxide Antiport (2:1), EC 2.7.3.2
   2 chloride [extracellular] + H2O [cytosol] -> 2 chloride [cytosol] + H2O [extracellular]
   Genes: SLC26A6
   Evidence: PMID 12759755
   MetaNetX MNXR96768 Closed in the default model.

1220. Neurotransmitter:Sodium Symporter (Nss) Tcdb:2.A.22.3.3, EC 2.3.1.86
   chloride [extracellular] + Na+ [extracellular] + taurine [extracellular] -> chloride [cytosol] + Na+ [cytosol] + taurine [cytosol]
   Genes: SLC6A6
   Evidence: PMID 12719981

1221. MAR04986
   taurine [cytosol] <-> taurine [peroxisome]
   Genes: SLC6A6
   MetaNetX MNXR104733

1222. MAR05452
   Na+ [cytosol] + taurine [cytosol] <-> Na+ [peroxisome] + taurine [peroxisome]
   Genes: SLC6A6
   MetaNetX MNXR104735

1223. Secretion of Taurine
   taurine [cytosol] -> taurine [extracellular]
   Evidence: PMID 14992263
   MetaNetX MNXR104733

1224. MAR05451
   2 Na+ [extracellular] + taurine [extracellular] -> 2 Na+ [cytosol] + taurine [cytosol]
   Genes: SLC6A6

1225. Transport of Taurine by Pat1
   H+ [extracellular] + taurine [extracellular] -> H+ [cytosol] + taurine [cytosol]
   Genes: SLC36A1
   Evidence: PMID 19074966, 18195088, 18400692, 15345686, 17123464, 11416204
   MetaNetX MNXR104731 Closed in the default model.

1226. Transport of Guanidinoacetic Acid
   chloride [extracellular] + 2 Na+ [extracellular] + guanidinoacetate [extracellular] -> chloride [cytosol] + guanidinoacetate [cytosol] + 2 Na+ [cytosol] Closed in the default model.

1227. Transport of Guanidinoacetic Acid
   guanidinoacetate [extracellular] <-> guanidinoacetate [cytosol]

1228. Transport of 3-Ureidopropionate
   chloride [extracellular] + 2 Na+ [extracellular] + 3-ureidopropionate [extracellular] -> 3-ureidopropionate [cytosol] + chloride [cytosol] + 2 Na+ [cytosol] Closed in the default model.

1229. Carnitine Transport by Atb0
   chloride [extracellular] + L-carnitine [extracellular] + 2 Na+ [extracellular] -> chloride [cytosol] + L-carnitine [cytosol] + 2 Na+ [cytosol]
   Genes: SLC6A14 Closed in the default model.

1230. MAR08676
   L-carnitine [cytosol] <-> L-carnitine [extracellular]
   Genes: SLC22A4 or SLC22A5
   MetaNetX MNXR96910

1231. MAR08677
   L-carnitine [extracellular] + Na+ [extracellular] -> L-carnitine [cytosol] + Na+ [cytosol]
   Genes: SLC22A16 or SLC22A15 or SLC22A5
   MetaNetX MNXR96433 Closed in the default model.

1232. MAR00158
   butyryl-CoA [mitochondria] + L-carnitine [cytosol] <-> butyryl-CoA [cytosol] + L-carnitine [mitochondria]
   Genes: ELOVL5 or AGPAT4 or PNPLA3 or TAFAZZIN or LPCAT3 or LPGAT1 or MBOAT7 or ESCO1 or MBOAT2 or EGFR or OXSM or AGPAT3 or SLC33A1 or ELOVL6 or ESCO2 or LPCAT4 or HYAL3 or ELOVL2
   Evidence: PMID 14598172, 6361812, 8132483
   MetaNetX MNXR105470

1233. MAR00157
   butyryl-CoA [cytosol] -> butyryl-CoA [mitochondria] Closed in the default model.

1234. Transport of Hexadecenoate (N-C16:1) via Carnitine Antiport, Mitochondrial, EC 2.7.1.91
   L-carnitine [mitochondria] + palmitolate [cytosol] <-> L-carnitine [cytosol] + palmitolate [mitochondria]
   Evidence: PMID 22041191

1235. MAR02590
   L-carnitine [cytosol] -> L-carnitine [mitochondria]
   Genes: SLC25A20 or SLC22A5
   Evidence: PMID 10460205, 1296165, 16288981, 17466261, 2199597, 6219439, 6361812, 8353366
   MetaNetX MNXR95412 Closed in the default model.

1236. MAR03026
   L-carnitine [cytosol] -> L-carnitine [peroxisome]
   Genes: SLC22A5
   Evidence: PMID 10460205, 1296165, 16288981, 17466261, 2199597, 6219439, 6361812, 8353366 Closed in the default model.

1237. Facilitated Diffusion
   L-carnitine [cytosol] + L-palmitoylcarnitine [peroxisome] <-> L-carnitine [peroxisome] + L-palmitoylcarnitine [cytosol]
   Evidence: PMID 14598172, 1735445, 18406340, 1988962, 2351134, 2355017, 6361812, 7892212, 8132483
   MetaNetX MNXR105417

1238. Esterification of Butyrylcoa to Butyrylcarnitine for Transport
   butyryl-CoA + L-carnitine <-> CoA + O-butanoylcarnitine  (peroxisome)
   Genes: CROT
   Evidence: PMID 11356164, 15492013

1239. Transport of Bytyrylcarnitine from Peroxisomes
   O-butanoylcarnitine [peroxisome] <-> O-butanoylcarnitine [cytosol]
   Genes: SLC25A20
   Evidence: PMID 11257506

1240. Transport of Bytyrylcarnitine into Mitochondrial Matrix
   O-butanoylcarnitine [cytosol] <-> O-butanoylcarnitine [mitochondria]
   Genes: SLC25A20
   Evidence: PMID 11257506
   MetaNetX MNXR96415

1241. Transport of Butyryl Carnitine
   O-butanoylcarnitine [extracellular] <-> O-butanoylcarnitine [cytosol]

1242. Esterification of Of Hexanoylcoa for Transport into Cytosol
   hexanoyl-CoA + L-carnitine -> CoA + Hexanoyl Carnitine  (peroxisome)
   Genes: CROT
   Evidence: PMID 15492013 Closed in the default model.

1243. Transport of Hexanoylcarnitine into Cytosol
   Hexanoyl Carnitine [peroxisome] -> Hexanoyl Carnitine [cytosol]
   Genes: SLC25A20
   Evidence: PMID 11257506 Closed in the default model.

1244. Transport of Hexanoyl Carnitine
   Hexanoyl Carnitine [extracellular] <-> Hexanoyl Carnitine [cytosol]

1245. Transport of L-Palmitoylcarnitine
   L-palmitoylcarnitine [cytosol] + Na+ [cytosol] -> Na+ [extracellular] + L-palmitoylcarnitine [extracellular]
   Genes: SLC22A5

1246. Transport of L-Palmitoylcarnitine
   L-palmitoylcarnitine [extracellular] -> L-palmitoylcarnitine [cytosol] Closed in the default model.

1247. MAR02777
   L-carnitine [cytosol] <-> L-carnitine [endoplasmic reticulum]
   Genes: SLC22A5
   Evidence: PMID 10460205, 1296165, 16288981, 17466261, 2199597, 6219439, 6361812, 8353366
   MetaNetX MNXR96906

1248. Utilized Transport
   arachidonate [cytosol] + L-carnitine [endoplasmic reticulum] -> arachidonate [endoplasmic reticulum] + L-carnitine [cytosol]
   Evidence: PMID 17466261
   MetaNetX MNXR106317 Closed in the default model.

1249. L-Carnitine Outward Transport (H+ Antiport)
   H+ [extracellular] + L-carnitine [cytosol] -> H+ [cytosol] + L-carnitine [extracellular]
   Genes: SLC22A4
   Evidence: PMID 12883891
   MetaNetX MNXR96910 Closed in the default model.

1250. Transport of Hexadecenoate (N-C16:1) via Carnitine Antiport, EC 2.7.8.27
   L-carnitine [extracellular] + palmitolate [cytosol] -> L-carnitine [cytosol] + palmitolate [extracellular]
   Evidence: PMID 22041191 Closed in the default model.

1251. Facilitated Diffusion
   L-carnitine [cytosol] + linoleic-carnitine [peroxisome] -> L-carnitine [peroxisome] + linoleic-carnitine [cytosol]
   Evidence: PMID 14598172, 1735445, 18406340, 1988962, 2351134, 2355017, 6361812, 7892212, 8132483
   MetaNetX MNXR105419

1252. Transport of Linoleyl Carnitine, Sodium Symport, EC 3.1.1.4
   linoleic-carnitine [cytosol] + Na+ [cytosol] -> Na+ [extracellular] + linoleic-carnitine [extracellular] Closed in the default model.

1253. Transport of Linoleyl Carnitine
   linoleic-carnitine [extracellular] -> linoleic-carnitine [cytosol] Closed in the default model.

1254. Transport of Linoleyl Carnitine, Diffusion
   linoleic-carnitine [cytosol] -> linoleic-carnitine [extracellular] Closed in the default model.

1255. Facilitated Diffusion
   L-carnitine [cytosol] + arachidonyl-carnitine [peroxisome] -> arachidonyl-carnitine [cytosol] + L-carnitine [peroxisome]
   Evidence: PMID 14598172, 1735445, 18406340, 1988962, 2351134, 2355017, 6361812, 7892212, 8132483
   MetaNetX MNXR105421

1256. Utilized Transport
   L-carnitine [endoplasmic reticulum] + palmitate [cytosol] <-> L-carnitine [cytosol] + palmitate [endoplasmic reticulum]
   Evidence: PMID 17466261
   MetaNetX MNXR106318

1257. Utilized Transport
   L-carnitine [endoplasmic reticulum] + stearidonic acid [cytosol] <-> L-carnitine [cytosol] + stearidonic acid [endoplasmic reticulum]
   Evidence: PMID 17466261
   MetaNetX MNXR106320

1258. Utilized Transport
   gamma-linolenate [endoplasmic reticulum] + L-carnitine [cytosol] -> gamma-linolenate [cytosol] + L-carnitine [endoplasmic reticulum]
   Evidence: PMID 17466261
   MetaNetX MNXR106322 Closed in the default model.

1259. MAR00403
   ATP [cytosol] + gamma-linolenate [cytosol] + H2O [cytosol] -> ADP [cytosol] + gamma-linolenate [extracellular] + H+ [cytosol] + Pi [cytosol]
   Genes: ABCA1
   Evidence: PMID 16858612
   MetaNetX MNXR105492

1260. MAR00016
   0.0001 (10Z)-heptadecenoic acid + 0.0023 (11Z,14Z)-eicosadienoic acid + 0.0003 (11Z,14Z,17Z)-eicosatrienoic acid + 0.0002 (13Z)-eicosenoic acid + 0.003 (13Z)-octadecenoic acid + 0.0001 (13Z,16Z)-docosadienoic acid + 0.0001 (4Z,7Z,10Z,13Z,16Z)-DPA + 0.0001 (6Z,9Z)-octadecadienoic acid + 0.0001 (6Z,9Z,12Z,15Z,18Z)-TPA + 0.0001 (6Z,9Z,12Z,15Z,18Z,21Z)-THA + 0.0001 (7Z)-octadecenoic acid + 0.0004 (7Z)-tetradecenoic acid + 0.0023 (9E)-tetradecenoic acid + 0.0001 (9Z,12Z,15Z,18Z)-TTA + 0.0001 (9Z,12Z,15Z,18Z,21Z)-TPA + 0.0001 10,13,16,19-docosatetraenoic acid + 0.0001 10,13,16-docosatriynoic acid + 0.0001 12,15,18,21-tetracosatetraenoic acid + 0.0001 13,16,19-docosatrienoic acid + 0.0045 7-palmitoleic acid + 0.0002 8,11-eicosadienoic acid + 0.001 9-eicosenoic acid + 0.0037 9-heptadecylenic acid + 0.0008 adrenic acid + 0.0051 arachidonate + 0.0002 behenic acid + 0.0001 cerotic acid + 0.0001 cis-cetoleic acid + 0.0002 cis-erucic acid + 0.0046 cis-gondoic acid + 0.0204 cis-vaccenic acid + 0.0012 DHA + 0.0021 dihomo-gamma-linolenate + 0.0009 DPA + 0.0009 eicosanoate + 0.0001 elaidate + 0.0009 EPA + 0.0005 gamma-linolenate + 0.0001 henicosanoic acid + 0.0061 lauric acid + 0.0001 lignocerate + 0.1573 linoleate + 0.0073 linolenate + 0.0001 margaric acid + 0.0001 mead acid + 0.035 myristic acid + 0.0001 nervonic acid + 0.0001 nonadecylic acid + 0.383 oleate + 0.0004 omega-3-arachidonic acid + 0.2478 palmitate + 0.0395 palmitolate + 0.0039 pentadecylic acid + 0.0001 physeteric acid + 0.0613 stearate + 0.0001 stearidonic acid + 0.0001 tricosanoic acid + 0.0001 tridecylic acid + 0.0001 ximenic acid -> NEFA blood pool out  (extracellular) Closed in the default model.

1261. MAR00400
   gamma-linolenate [extracellular] -> gamma-linolenate [cytosol]
   Genes: SLC27A6 or FABP3 or SLC27A1 or CD36 or SLC27A3 or FABP2 or FABP1 or FABP7 or FABP5 or SLC27A4 or FABP6 or FABP4 or FABP12 or FABP9
   Evidence: PMID 12883891, 12856180, 11023036, 1554704, 18021224, 4553030, 793184, 8725559, 8781017, 12739169
   MetaNetX MNXR101114 Closed in the default model.

1262. Utilized Transport
   L-carnitine [endoplasmic reticulum] + oleate [cytosol] -> L-carnitine [cytosol] + oleate [endoplasmic reticulum]
   Evidence: PMID 17466261
   MetaNetX MNXR106319 Closed in the default model.

1263. Utilized Transport
   L-carnitine [cytosol] + linolenate [endoplasmic reticulum] -> L-carnitine [endoplasmic reticulum] + linolenate [cytosol]
   Evidence: PMID 17466261
   MetaNetX MNXR106323 Closed in the default model.

1264. Utilized Transport
   L-carnitine [endoplasmic reticulum] + linoleate [cytosol] -> L-carnitine [cytosol] + linoleate [endoplasmic reticulum]
   Evidence: PMID 17466261
   MetaNetX MNXR106321 Closed in the default model.

1265. Utilized Transport
   L-carnitine [endoplasmic reticulum] + palmitolate [cytosol] <-> L-carnitine [cytosol] + palmitolate [endoplasmic reticulum]
   Evidence: PMID 17466261
   MetaNetX MNXR106324

1266. Utilized Transport
   dihomo-gamma-linolenate [endoplasmic reticulum] + L-carnitine [cytosol] -> dihomo-gamma-linolenate [cytosol] + L-carnitine [endoplasmic reticulum]
   Evidence: PMID 17466261
   MetaNetX MNXR106325 Closed in the default model.

1267. MAR00407
   ATP [cytosol] + dihomo-gamma-linolenate [cytosol] + H2O [cytosol] -> ADP [cytosol] + dihomo-gamma-linolenate [extracellular] + H+ [cytosol] + Pi [cytosol]
   Genes: ABCA1
   Evidence: PMID 16858612
   MetaNetX MNXR105496 Closed in the default model.

1268. MAR00404
   dihomo-gamma-linolenate [extracellular] -> dihomo-gamma-linolenate [cytosol]
   Genes: SLC27A6 or FABP3 or SLC27A1 or CD36 or SLC27A3 or FABP2 or FABP1 or FABP7 or FABP5 or SLC27A4 or FABP6 or FABP4 or FABP12 or FABP9
   Evidence: PMID 12856180, 12883891, 11023036, 1554704, 18021224, 4553030, 793184, 8725559, 8781017, 12739169

1269. MAR00351
   ATP [cytosol] + H2O [cytosol] + linolenate [cytosol] -> ADP [cytosol] + H+ [cytosol] + linolenate [extracellular] + Pi [cytosol]
   Genes: ABCA1
   Evidence: PMID 16858612
   MetaNetX MNXR105493 Closed in the default model.

1270. MAR00348
   linolenate [extracellular] -> linolenate [cytosol]
   Genes: SLC27A6 or FABP3 or SLC27A1 or CD36 or SLC27A3 or FABP2 or FABP1 or FABP7 or FABP5 or SLC27A4 or FABP6 or FABP4 or FABP12 or FABP9
   Evidence: PMID 12883891, 12856180, 11023036, 1554704, 18021224, 4553030, 793184, 8725559, 8781017, 12739169
   MetaNetX MNXR101110

1271. Transport of Octadecenoyl Coeznyme A into the Enterocytes
   2 oleate [cytosol] <-> 2 oleate [endoplasmic reticulum]
   Genes: FABP1
   Evidence: PMID 9555061, 18511927, 9054409, 9082452, 19019918
   MetaNetX MNXR102145

1272. Palmitate Er Export
   palmitate [endoplasmic reticulum] -> palmitate [cytosol]
   MetaNetX MNXR99101 Closed in the default model.

1273. MAR00224
   ATP [cytosol] + H2O [cytosol] + palmitate [cytosol] -> ADP [cytosol] + H+ [cytosol] + palmitate [extracellular] + Pi [cytosol]
   Genes: ABCA1
   Evidence: PMID 16858612
   MetaNetX MNXR105487 Closed in the default model.

1274. MAR00216
   palmitate [extracellular] -> palmitate [cytosol]
   Genes: SLC27A6 or FABP3 or SLC27A1 or CD36 or SLC27A3 or FABP2 or FABP1 or FABP7 or FABP5 or SLC27A4 or FABP6 or FABP4 or FABP12 or FABP9
   Evidence: PMID 12883891, 12856180, 11023036, 1554704, 18021224, 4553030, 793184, 8725559, 8781017, 12739169
   MetaNetX MNXR99101 Closed in the default model.

1275. ATP-Binding Cassette (ABC) Tcdb:3.A.1.203.3
   ATP [cytosol] + H2O [cytosol] + palmitate [cytosol] -> ADP [cytosol] + H+ [cytosol] + palmitate [peroxisome] + Pi [cytosol]
   Genes: ABCD1
   Evidence: PMID 18619829
   MetaNetX MNXR105487 Closed in the default model.

1276. MAR09678
   palmitate [peroxisome] -> palmitate [cytosol] Closed in the default model.

1277. MAR08939, EC 6.2.1.-
   Na+ [extracellular] + palmitate [extracellular] -> Na+ [cytosol] + palmitate [cytosol]
   Genes: SLC27A6 or SLC27A1 or SLC27A3 or SLC27A4
   MetaNetX MNXR99452 Closed in the default model.

1278. Transport of Hexadecanoate
   ATP [cytosol] + CoA [cytosol] + palmitate [extracellular] -> AMP [cytosol] + palmitoyl-CoA [cytosol] + PPi [cytosol]
   Genes: SLC27A4
   Evidence: PMID 10518211, 20086080, 12856180, 26635907
   MetaNetX MNXR102341

1279. MAR03011
   ATP [cytosol] + H2O [cytosol] + palmitoyl-CoA [cytosol] -> ADP [cytosol] + H+ [cytosol] + palmitoyl-CoA [peroxisome] + Pi [cytosol]
   Genes: IDH3G or PDZD4 or ABCD1 or SLC6A8 or PNCK or DUSP9 or SSR4 or SRPK3 or BCAP31 or PLXNB3 or L1CAM
   Evidence: PMID 18619829 Closed in the default model.

1280. Fatty Acid Intracellular Transport
   palmitoyl-CoA [cytosol] -> palmitoyl-CoA [peroxisome]
   MetaNetX MNXR103046 Closed in the default model.

1281. Transport of Palmitoyl Coenzyme A
   2 palmitoyl-CoA [cytosol] <-> 2 palmitoyl-CoA [endoplasmic reticulum]
   Genes: FABP1
   Evidence: PMID 9555061, 18511927, 9054409, 9082452, 19019918
   MetaNetX MNXR103046

1282. MAR00225
   palmitolate [extracellular] -> palmitolate [cytosol]
   Genes: SLC27A6 or FABP3 or SLC27A1 or CD36 or SLC27A3 or FABP2 or FABP1 or FABP7 or FABP5 or SLC27A4 or FABP6 or FABP4 or FABP12 or FABP9
   Evidence: PMID 12856180, 12883891, 11023036, 1554704, 18021224, 4553030, 793184, 8725559, 8781017, 12739169
   MetaNetX MNXR99102 Closed in the default model.

1283. MAR00231
   ATP [cytosol] + H2O [cytosol] + palmitolate [cytosol] -> ADP [cytosol] + H+ [cytosol] + palmitolate [extracellular] + Pi [cytosol]
   Genes: ABCA1
   Evidence: PMID 16858612
   MetaNetX MNXR105495

Subsystem: Transport reactions